Biosynthesis of nucleotide sugars - Corynebacterium camporealensis
KEGG pathway ccj01250
Organism: Corynebacterium camporealensis (Prokaryotes > Bacteria > Actinomycetota > Corynebacterium)
Projected from a reference pathway through KEGG orthologs, so not all of it need apply to this organism.
Class: Pathway map

[UDP-MurNAc biosynthesis, Fru-6P => UDP-MurNAc (module M00995, complete in this genome)]
(1) D-Fructose 6-phosphate => D-Glucosamine 6-phosphate. L-Glutamine + D-Fructose 6-phosphate <=> L-Glutamate + D-Glucosamine 6-phosphate (R00768, EC 2.6.1.16). Catalysed by glutamine---fructose-6-phosphate transaminase (isomerizing): glmS (UL81_02085).
(2) D-Glucosamine 6-phosphate => alpha-D-Glucosamine 1-phosphate. alpha-D-Glucosamine 1-phosphate <=> D-Glucosamine 6-phosphate (R02060, EC 5.4.2.10). Catalysed by phosphoglucosamine mutase: glmM (UL81_02065).
(3) alpha-D-Glucosamine 1-phosphate => N-Acetyl-alpha-D-glucosamine 1-phosphate. Acetyl-CoA + alpha-D-Glucosamine 1-phosphate <=> CoA + N-Acetyl-alpha-D-glucosamine 1-phosphate (R05332, EC 2.3.1.157). Catalysed by bifunctional UDP-N-acetylglucosamine pyrophosphorylase / glucosamine-1-phosphate N-acetyltransferase: glmU (UL81_04140).
(4) N-Acetyl-alpha-D-glucosamine 1-phosphate => UDP-N-acetyl-alpha-D-glucosamine. UTP + N-Acetyl-alpha-D-glucosamine 1-phosphate <=> Diphosphate + UDP-N-acetyl-alpha-D-glucosamine (R00416, EC 2.7.7.23). Catalysed by bifunctional UDP-N-acetylglucosamine pyrophosphorylase / glucosamine-1-phosphate N-acetyltransferase: glmU.
(5) UDP-N-acetyl-alpha-D-glucosamine => UDP-N-acetyl-3-(1-carboxyvinyl)-D-glucosamine. Phosphoenolpyruvate + UDP-N-acetyl-alpha-D-glucosamine <=> UDP-N-acetyl-3-(1-carboxyvinyl)-D-glucosamine + Orthophosphate (R00660, EC 2.5.1.7). Catalysed by UDP-N-acetylglucosamine 1-carboxyvinyltransferase: murA (UL81_09530).
(6) UDP-N-acetyl-3-(1-carboxyvinyl)-D-glucosamine => UDP-N-acetylmuramate. UDP-N-acetylmuramate + NAD+ <=> UDP-N-acetyl-3-(1-carboxyvinyl)-D-glucosamine + NADH + H+ (R03191, EC 1.3.1.98). Catalysed by UDP-N-acetylmuramate dehydrogenase: murB (UL81_01215). Alternatively: UDP-N-acetylmuramate + NADP+ <=> UDP-N-acetyl-3-(1-carboxyvinyl)-D-glucosamine + NADPH + H+ (R03192, EC 1.3.1.98). Catalysed by UDP-N-acetylmuramate dehydrogenase: murB.

[UDP-Glc biosynthesis, Glc => UDP-Glc (module M00549, complete in this genome)]
(1) alpha-D-Glucose => alpha-D-Glucose 6-phosphate. ATP + alpha-D-Glucose <=> ADP + alpha-D-Glucose 6-phosphate (R01786, EC 2.7.1.2). Catalysed by glucokinase: UL81_01735, glk (UL81_07925). Alternatively: Polyphosphate + alpha-D-Glucose <=> Polyphosphate + alpha-D-Glucose 6-phosphate (R02189, EC 2.7.1.63). Catalysed by polyphosphate glucokinase: ppgK (UL81_06825).
(2) alpha-D-Glucose 6-phosphate => D-Glucose 1-phosphate. D-Glucose 1-phosphate <=> alpha-D-Glucose 6-phosphate (R00959, EC 5.4.2.2). Catalysed by phosphoglucomutase: celB (UL81_09485).
(3) D-Glucose 1-phosphate => UDP-glucose. UTP + D-Glucose 1-phosphate <=> Diphosphate + UDP-glucose (R00289, EC 2.7.7.9). Catalysed by UTP--glucose-1-phosphate uridylyltransferase: UL81_03830.

[dTDP-L-Rha biosynthesis, Glc-1P => dTDP-L-Rha (module M00793, complete in this genome)]
(1) D-Glucose 1-phosphate => dTDP-glucose. dTTP + D-Glucose 1-phosphate <=> Diphosphate + dTDP-glucose (R02328, EC 2.7.7.24). Catalysed by glucose-1-phosphate thymidylyltransferase: rmlA (UL81_01120).
(2) dTDP-glucose => dTDP-4-oxo-6-deoxy-D-glucose. dTDP-glucose <=> dTDP-4-oxo-6-deoxy-D-glucose + H2O (R06513, EC 4.2.1.46). Catalysed by dTDP-glucose 4,6-dehydratase: rmlB (UL81_01130).
(3) dTDP-4-oxo-6-deoxy-D-glucose <=> dTDP-4-dehydro-beta-L-rhamnose (R06514, EC 5.1.3.13). Catalysed by dTDP-4-dehydrorhamnose 3,5-epimerase/reductase: rmlD (UL81_01125).
(4) dTDP-4-dehydro-beta-L-rhamnose => dTDP-L-rhamnose. dTDP-L-rhamnose + NADP+ <=> dTDP-4-dehydro-beta-L-rhamnose + NADPH + H+ (R02777, EC 1.1.1.133). Catalysed by dTDP-4-dehydrorhamnose 3,5-epimerase/reductase: rmlD.

[GDP-Man biosynthesis, Fru-6P => GDP-Man (module M01000, complete in this genome)]
(1) D-Fructose 6-phosphate <=> D-Mannose 6-phosphate. D-Mannose 6-phosphate <=> D-Fructose 6-phosphate (R00772, EC 5.3.1.8). Catalysed by mannose-6-phosphate isomerase: manA (UL81_03120).
(2) D-Mannose 6-phosphate <=> D-Mannose 1-phosphate (R01818, EC 5.4.2.8). Catalysed by phosphomannomutase: UL81_03075, pmmB (UL81_08335).
(3) D-Mannose 1-phosphate => GDP-mannose. GTP + D-Mannose 1-phosphate <=> Diphosphate + GDP-mannose (R00885, EC 2.7.7.13). Catalysed by mannose-1-phosphate guanylyltransferase: UL81_03055.

[UDP-Gal biosynthesis, Gal => UDP-Gal (module M00554, complete in this genome)]
(1) alpha-D-Galactose => alpha-D-Galactose 1-phosphate. ATP + alpha-D-Galactose <=> ADP + alpha-D-Galactose 1-phosphate (R01092, EC 2.7.1.6). Catalysed by galactokinase: UL81_06560, UL81_08245.
(2) alpha-D-Galactose 1-phosphate => UDP-alpha-D-galactose. UDP-glucose + alpha-D-Galactose 1-phosphate <=> D-Glucose 1-phosphate + UDP-alpha-D-galactose (R00955, EC 2.7.7.12). Catalysed by UDPglucose--hexose-1-phosphate uridylyltransferase: galT (UL81_06565).

[UDP-Galf biosynthesis, UDP-Glc => UDP-Galf (module M01004, complete in this genome)]
(1) UDP-glucose <=> UDP-alpha-D-galactose (R00291, EC 5.1.3.2). Catalysed by UDP-glucose 4-epimerase: galE (UL81_06880).
(2) UDP-alpha-D-galactose <=> UDP-alpha-D-galactofuranose (R00505, EC 5.4.99.9). Catalysed by UDP-galactopyranose mutase: glf (UL81_10810).

[Further reactions]
  UDP-glucose => UDP-glucuronate. UDP-glucose + H2O + 2 NAD+ <=> UDP-glucuronate + 2 NADH + 2 H+ (R00286, EC 1.1.1.22). Catalysed by UDPglucose 6-dehydrogenase: UL81_05285, UL81_10545.
  UDP-N-acetyl-alpha-D-glucosamine <=> UDP-N-acetyl-D-mannosamine (R00420, EC 5.1.3.14). Catalysed by UDP-N-acetylglucosamine 2-epimerase (non-hydrolysing): epsC (UL81_08395).
  D-Glucose 1-phosphate => ADP-glucose. ATP + D-Glucose 1-phosphate <=> Diphosphate + ADP-glucose (R00948, EC 2.7.7.27). Catalysed by glucose-1-phosphate adenylyltransferase: UL81_03405, UL81_04585.
  alpha-D-Glucose 6-phosphate <=> D-Fructose 6-phosphate (R13199, EC 5.3.1.9). Catalysed by glucose-6-phosphate isomerase: pgi (UL81_03700).
  UDP-glucose => UDP-6-sulfoquinovose. UDP-glucose + Sulfite <=> UDP-6-sulfoquinovose + H2O (R05775, EC 3.13.1.1). Catalysed by UDP-sulfoquinovose synthase: UL81_03980, UL81_09345.
  UDP-L-arabinose <=> UDP-L-arabinofuranose (R09009, EC 5.4.99.9). Catalysed by UDP-galactopyranose mutase: glf.
  D-Fructose => D-Fructose 6-phosphate. ATP + D-Fructose <=> ADP + D-Fructose 6-phosphate (R00760, EC 2.7.1.4). Catalysed by fructokinase: cscK (UL81_01865).

[Modules complete in this genome]
  UDP-Glc biosynthesis, Glc => UDP-Glc (M00549)
  UDP-Gal biosynthesis, Gal => UDP-Gal (M00554)
  dTDP-L-Rha biosynthesis, Glc-1P => dTDP-L-Rha (M00793)
  UDP-GlcNAc biosynthesis, prokaryotes, Fru-6P => UDP-GlcNAc (M00909)
  UDP-MurNAc biosynthesis, Fru-6P => UDP-MurNAc (M00995)
  UDP-Galf biosynthesis, UDP-Glc => UDP-Galf (M01004)
  GDP-Man biosynthesis, Fru-6P => GDP-Man (M01000)
